# Cardiolipin Biosynthesis CL(12:0/i-13:0/19:0/24:0) (SMP0193254)

Organism: Homo sapiens
Category: Metabolite Pathway / Metabolic

## Summary
Cardiolipin (CL) is an important component of the inner mitochondrial membrane where it constitutes about 20% of the total lipid composition. It is essential for the optimal function of numerous enzymes that are involved in mitochondrial energy metabolism (Wikipedia). Cardiolipin biosynthesis occurs mainly in the mitochondria, but there also exists an alternative synthesis route for CDP-diacylglycerol that takes place in the endoplasmic reticulum. This second route may supplement this pathway. All membrane-localized enzymes are coloured dark green in the image. First, dihydroxyacetone phosphate (or glycerone phosphate) from glycolysis is used by the cytosolic enzyme glycerol-3-phosphate dehydrogenase [NAD(+)] to synthesize sn-glycerol 3-phosphate. Second, the mitochondrial outer membrane enzyme glycerol-3-phosphate acyltransferase esterifies an acyl-group to the sn-1 position of sn-glycerol 3-phosphate to form 1-acyl-sn-glycerol 3-phosphate (lysophosphatidic acid or LPA). Third, the enzyme 1-acyl-sn-glycerol-3-phosphate acyltransferase converts LPA into phosphatidic acid (PA or 1,2-diacyl-sn-glycerol 3-phosphate) by esterifying an acyl-group to the sn-2 position of the glycerol backbone. PA is then transferred to the inner mitochondrial membrane to continue cardiolipin synthesis. Fourth, magnesium-dependent phosphatidate cytidylyltransferase catalyzes the conversion of PA into CDP-diacylglycerol. Fifth, CDP-diacylglycerol--glycerol-3-phosphate 3-phosphatidyltransferase synthesizes phosphatidylglycerophosphate (PGP). Sixth, phosphatidylglycerophosphatase and protein-tyrosine phosphatase dephosphorylates PGP to form phosphatidylglycerol (PG). Last, cardiolipin synthase catalyzes the synthesis of cardiolipin by transferring a phosphatidyl group from a second CDP-diacylglycerol to PG. It requires a divalent metal cation cofactor.

## References
PMID 16678169, PMID 21173190, PMID 22409430, PMID 16460752, PMID 24549054, PMID 7772607, PMID 14702039, PMID 17974005